One subsystem of Escherichia coli str. K-12 substr. MG1655 (brsynth/rpExtractSink), a genome-scale metabolic model of Escherichia coli K-12: 5 reactions and 11 genes.
The model file names no subsystems; reactions are grouped by the subsystem or pathway that their identifiers have in BiGG, VMH, KEGG or MetaCyc, so a group may be only a fragment of its pathway.

1. R259D89AB, EC 1.1.1.28
   H(+) + NADH + pyruvate ⇌ (R)-lactate + NAD(+)  (cytoplasm)
   Genes: DLD_ECOLI or LDHD_ECOLI
   Rhea 16369, 16370; KEGG R00704; MetaNetX MNXR101037

2. R60B0BE3, EC 1.2.1.10
   CoA + acetaldehyde + NAD(+) ⇌ H(+) + NADH + acetyl-CoA  (cytoplasm)
   Genes: ACDH_ECOLI or ADHE_ECOLI
   Rhea 23288, 23289; KEGG R00228; MetaNetX MNXR95210

3. REA1C9317, EC 2.3.1.8
   CoA + acetyl phosphate ⇌ acetyl-CoA + phosphate  (cytoplasm)
   Genes: EUTD_ECOLI or PTA_ECOLI
   Rhea 19521, 19522; KEGG R00230; MetaNetX MNXR103319

4. R7440BED0, EC 1.1.1.1, 1.1.1.71
   H(+) + NADH + acetaldehyde ⇌ ethanol + NAD(+)  (cytoplasm)
   Genes: ADHE_ECOLI or ADHP_ECOLI or FRMA_ECOLI
   Rhea 25290, 25291; KEGG R00754; MetaNetX MNXR95725

5. R3E60B554, EC 2.7.2.1, 2.7.2.15
   acetate + ATP ⇌ acetyl phosphate + ADP  (cytoplasm)
   Genes: ACKA_ECOLI or PURT_ECOLI or TDCD_ECOLI
   Rhea 11352, 11353; KEGG R00315; MetaNetX MNXR95269

Genes: DLD_ECOLI, LDHD_ECOLI, ACKA_ECOLI, PURT_ECOLI, TDCD_ECOLI, ACDH_ECOLI, ADHE_ECOLI, ADHP_ECOLI, FRMA_ECOLI, EUTD_ECOLI, PTA_ECOLI

Subsystem: seed:Fermentations/ Lactate/Fructose6P to Acetate and Erythrose4P